One subsystem of Shewanella_woodyi_ATCC_51908_SEED_model (yw595/SEED), a genome-scale metabolic model of Shewanella woodyi ATCC 51908: 4 reactions and 5 genes.

reaction | equation | compartment | EC | gene rule | PMID
L-Homoserine:NAD+ oxidoreductase | NAD + L-Homoserine <=> NADH + H+ + L-Aspartate4-semialdehyde | cytosol | 1.1.1.3 | (peg.1259) or (peg.617) | -
O-Phospho-L-homoserine phospho-lyase (adding water) | H2O + O-Phospho-L-homoserine => Phosphate + H+ + L-Threonine | cytosol | 4.2.99.2 | peg.1261 | -
ATP:L-aspartate 4-phosphotransferase | ATP + L-Aspartate + H+ <=> ADP + 4-Phospho-L-aspartate | cytosol | 2.7.2.4 | (peg.1259) or (peg.3716) or (peg.617) | -
L-Aspartate-4-semialdehyde:NADP+ oxidoreductase (phosphorylating) | NADPH + 4-Phospho-L-aspartate => NADP + Phosphate + L-Aspartate4-semialdehyde | cytosol | 1.2.1.11 | peg.2952 | -

Subsystem: Threonine and Homoserine Biosynthesis